Pyrimidine metabolism in Latilactobacillus sakei
Subsystem of Latilactobacillus_sakei_ELA214065_testmultiplegenomes (TheMEMOLab/SalmonMicrobialGenomeAtlas_SMGA), a genome-scale metabolic model of Latilactobacillus sakei. It holds 54 reactions and 32 genes.
The model file names no subsystems; reactions are grouped by the subsystem or pathway that their identifiers have in BiGG, VMH, KEGG or MetaCyc, so a group may be only a fragment of its pathway.

reaction | equation | compartment | EC | gene rule | PMID
R_rxn00117: ATP UDP phosphotransferase | ATP + UDP → ADP + UTP | cytosol | 2.7.4.6 | unknown gene | -
R_rxn00368: UTP cytidine 5 phosphotransferase | UTP + Cytidine → H+ + UDP + CMP | cytosol | 2.7.1.48 | Latilactobacillus_sakei_ELA214065__testmultiplegenomes.RAST.CDS.1380 | -
R_rxn00410: UTP ammonia ligase ADP forming | ATP + Ammonium + UTP → 2 H+ + ADP + Phosphate + CTP | cytosol | 6.3.4.2 | Latilactobacillus_sakei_ELA214065__testmultiplegenomes.RAST.CDS.308 | -
R_rxn05235: 2 Deoxyuridine 5 triphosphate oxydized thioredoxin 2 oxidoreductase | CTP + Reduced thioredoxin → H2O + DCTP + Oxidized thioredoxin | cytosol | 1.17.4.2 | Latilactobacillus_sakei_ELA214065__testmultiplegenomes.RAST.CDS.1464 | -
R_rxn01674: dCTP uridine 5 phosphotransferase | Uridine + DCTP ⇌ H+ + UMP + DCDP | cytosol | 2.7.1.48 | Latilactobacillus_sakei_ELA214065__testmultiplegenomes.RAST.CDS.1380 | -
R_rxn01219: ATP dCMP phosphotransferase | ATP + H+ + DCMP ⇌ ADP + DCDP | cytosol | 2.7.4.14, 2.7.4.25 | Latilactobacillus_sakei_ELA214065__testmultiplegenomes.RAST.CDS.112 | -
R_rxn01705: dCTP cytidine 5 phosphotransferase | Cytidine + DCTP ⇌ H+ + CMP + DCDP | cytosol | 2.7.1.48 | Latilactobacillus_sakei_ELA214065__testmultiplegenomes.RAST.CDS.1380 | -
R_rxn00119: ATP UMP phosphotransferase | ATP + H+ + UMP ⇌ ADP + UDP | cytosol | 2.7.4.14, 2.7.4.22, 2.7.4.4 | Latilactobacillus_sakei_ELA214065__testmultiplegenomes.RAST.CDS.1271 | -
R_rxn00715: ITP uridine 5 phosphotransferase | ITP + Uridine ⇌ H+ + UMP + IDP | cytosol | 2.7.1.48 | Latilactobacillus_sakei_ELA214065__testmultiplegenomes.RAST.CDS.1380 | -
R_rxn00707: ITP cytidine 5 phosphotransferase | Cytidine + ITP ⇌ H+ + CMP + IDP | cytosol | 2.7.1.48 | Latilactobacillus_sakei_ELA214065__testmultiplegenomes.RAST.CDS.1380 | -
R_rxn01129: dATP uridine 5 phosphotransferase | Uridine + DATP ⇌ H+ + UMP + DADP | cytosol | 2.7.1.48 | Latilactobacillus_sakei_ELA214065__testmultiplegenomes.RAST.CDS.1380 | -
R_rxn01128: dATP cytidine 5 phosphotransferase | Cytidine + DATP ⇌ H+ + CMP + DADP | cytosol | 2.7.1.48 | Latilactobacillus_sakei_ELA214065__testmultiplegenomes.RAST.CDS.1380 | -
R_rxn01370: dGTP uridine 5 phosphotransferase | Uridine + DGTP ⇌ H+ + UMP + DGDP | cytosol | 2.7.1.48 | Latilactobacillus_sakei_ELA214065__testmultiplegenomes.RAST.CDS.1380 | -
R_rxn01510: dGTP cytidine 5 phosphotransferase | Cytidine + DGTP ⇌ H+ + CMP + DGDP | cytosol | 2.7.1.48 | Latilactobacillus_sakei_ELA214065__testmultiplegenomes.RAST.CDS.1380 | -
R_rxn01679: dUTP uridine 5 phosphotransferase | Uridine + DUTP ⇌ H+ + UMP + DUDP | cytosol | 2.7.1.48 | Latilactobacillus_sakei_ELA214065__testmultiplegenomes.RAST.CDS.1380 | -
R_rxn01517: ATP dUMP phosphotransferase | ATP + H+ + DUMP ⇌ ADP + DUDP | cytosol | 2.7.4.4, 2.7.4.9 | Latilactobacillus_sakei_ELA214065__testmultiplegenomes.RAST.CDS.1062 | -
R_rxn01706: dUTP cytidine 5 phosphotransferase | Cytidine + DUTP ⇌ H+ + CMP + DUDP | cytosol | 2.7.1.48 | Latilactobacillus_sakei_ELA214065__testmultiplegenomes.RAST.CDS.1380 | -
R_rxn05289: NADPH oxidized thioredoxin oxidoreductase | H+ + Nicotinamide adenine dinucleotide phosphate - reduced + Oxidized thioredoxin ⇌ Nicotinamide adenine dinucleotide phosphate + Reduced thioredoxin | cytosol | 1.6.4.5, 1.8.1.9 | Latilactobacillus_sakei_ELA214065__testmultiplegenomes.RAST.CDS.5 or Latilactobacillus_sakei_ELA214065__testmultiplegenomes.RAST.CDS.643 or Latilactobacillus_sakei_ELA214065__testmultiplegenomes.RAST.CDS.34 | -
R_rxn05236: 2 Deoxyuridine 5 triphosphate oxydized thioredoxin 2 oxidoreductase | UTP + Reduced thioredoxin → H2O + DUTP + Oxidized thioredoxin | cytosol | 1.17.4.2 | Latilactobacillus_sakei_ELA214065__testmultiplegenomes.RAST.CDS.1464 | -
R_rxn01519: dUTP nucleotidohydrolase | H2O + DUTP → 2 H+ + Diphosphate + DUMP | cytosol | 3.6.1.19, 3.6.1.23 | Latilactobacillus_sakei_ELA214065__testmultiplegenomes.RAST.CDS.252 | -
R_rxn01520: 5 10 Methylenetetrahydrofolate dUMP C methyltransferase | 5,10-Methylenetetrahydrofolate + DUMP → 7,8-Dihydrofolate + DTMP | cytosol | 2.1.1.45 | Latilactobacillus_sakei_ELA214065__testmultiplegenomes.RAST.CDS.98 | -
R_rxn01513: ATP dTMP phosphotransferase | ATP + H+ + DTMP ⇌ ADP + DTDP | cytosol | 2.7.4.12, 2.7.4.13, 2.7.4.9 | Latilactobacillus_sakei_ELA214065__testmultiplegenomes.RAST.CDS.1062 | -
R_rxn01512: ATP dTDP phosphotransferase | ATP + DTDP → ADP + DTTP | cytosol | 2.7.4.6 | unknown gene | -
R_rxn01515: dTTP cytidine 5 phosphotransferase | Cytidine + DTTP → H+ + CMP + DTDP | cytosol | 2.7.1.48 | Latilactobacillus_sakei_ELA214065__testmultiplegenomes.RAST.CDS.1380 | -
R_rxn01516: dTTP uridine 5 phosphotransferase | Uridine + DTTP → H+ + UMP + DTDP | cytosol | 2.7.1.48 | Latilactobacillus_sakei_ELA214065__testmultiplegenomes.RAST.CDS.1380 | -
R_rxn06075: 2 Deoxyuridine 5 diphosphate oxidized thioredoxin 2 oxidoreductase | UDP + Reduced thioredoxin → H2O + DUDP + Oxidized thioredoxin | cytosol | 1.17.4.1 | Latilactobacillus_sakei_ELA214065__testmultiplegenomes.RAST.CDS.1800 and Latilactobacillus_sakei_ELA214065__testmultiplegenomes.RAST.CDS.38 and Latilactobacillus_sakei_ELA214065__testmultiplegenomes.RAST.CDS.39 | -
R_rxn06076: 2 Deoxycytidine diphosphate oxidized thioredoxin 2 oxidoreductase | CDP + Reduced thioredoxin → H2O + DCDP + Oxidized thioredoxin | cytosol | 1.17.4.1 | Latilactobacillus_sakei_ELA214065__testmultiplegenomes.RAST.CDS.1800 and Latilactobacillus_sakei_ELA214065__testmultiplegenomes.RAST.CDS.38 and Latilactobacillus_sakei_ELA214065__testmultiplegenomes.RAST.CDS.39 | -
R_rxn00412: UTP L glutamine amido ligase ADP forming | ATP + H2O + UTP + L-Glutamine → 2 H+ + ADP + Phosphate + L-Glutamate + CTP | cytosol | 6.3.4.2 | Latilactobacillus_sakei_ELA214065__testmultiplegenomes.RAST.CDS.308 | -
R_rxn00712: UTP uridine 5 phosphotransferase | UTP + Uridine → H+ + UDP + UMP | cytosol | 2.7.1.48 | Latilactobacillus_sakei_ELA214065__testmultiplegenomes.RAST.CDS.1380 | -
R_rxn00364: ATP CMP phosphotransferase | ATP + H+ + CMP ⇌ ADP + CDP | cytosol | 2.7.4.14, 2.7.4.25 | Latilactobacillus_sakei_ELA214065__testmultiplegenomes.RAST.CDS.112 | -
R_rxn00365: ATP cytidine 5 phosphotransferase | ATP + Cytidine → H+ + ADP + CMP | cytosol | 2.7.1.-, 2.7.1.213, 2.7.1.48 | Latilactobacillus_sakei_ELA214065__testmultiplegenomes.RAST.CDS.1380 | -
R_rxn00369: GTP cytidine 5 phosphotransferase | GTP + Cytidine → H+ + GDP + CMP | cytosol | 2.7.1.-, 2.7.1.48 | Latilactobacillus_sakei_ELA214065__testmultiplegenomes.RAST.CDS.1380 | -
R_rxn00414: hydrogen carbonate L glutamine amido ligase ADP forming carbamate phosphorylating | 2 ATP + H2O + Bicarbonate + L-Glutamine → 2 H+ + 2 ADP + Phosphate + Carbamoyl phosphate + L-Glutamate | cytosol | 6.3.5.5 | Latilactobacillus_sakei_ELA214065__testmultiplegenomes.RAST.CDS.53 and Latilactobacillus_sakei_ELA214065__testmultiplegenomes.RAST.CDS.52 | -
R_rxn01018: carbamoyl phosphate L aspartate carbamoyltransferase | Carbamoyl phosphate + L-Aspartate → H+ + Phosphate + N-Carbamoyl-L-aspartate | cytosol | 2.1.3.2 | Latilactobacillus_sakei_ELA214065__testmultiplegenomes.RAST.CDS.50 | -
R_rxn01465: S dihydroorotate amidohydrolase | H2O + dhor_S ⇌ H+ + N-Carbamoyl-L-aspartate | cytosol | 3.5.2.3 | Latilactobacillus_sakei_ELA214065__testmultiplegenomes.RAST.CDS.51 | -
R_rxn00709: ATP uridine 5 phosphotransferase | ATP + Uridine → H+ + ADP + UMP | cytosol | 2.7.1.48 | Latilactobacillus_sakei_ELA214065__testmultiplegenomes.RAST.CDS.1380 | -
R_rxn00713: GTP uridine 5 phosphotransferase | GTP + Uridine → H+ + UMP + GDP | cytosol | 2.7.1.48 | Latilactobacillus_sakei_ELA214065__testmultiplegenomes.RAST.CDS.1380 | -
R_rxn00797: Uridine ribohydrolase | H2O + Uridine ⇌ Uracil + D-Ribose | cytosol | 3.2.2.3, 3.2.2.8 | Latilactobacillus_sakei_ELA214065__testmultiplegenomes.RAST.CDS.1885 | -
R_rxn01541: Cytidine ribohydrolase | H2O + Cytidine ⇌ Cytosine + D-Ribose | cytosol | 3.2.2.3, 3.2.2.8 | Latilactobacillus_sakei_ELA214065__testmultiplegenomes.RAST.CDS.1885 | -
R_rxn00717: Cytosine aminohydrolase | H2O + H+ + Cytosine → Ammonium + Uracil | cytosol | 3.5.4.1 | Latilactobacillus_sakei_ELA214065__testmultiplegenomes.RAST.CDS.1223 | -
R_rxn00711: UMP diphosphate phospho alpha D ribosyltransferase | 5-Phospho-alpha-D-ribose 1-diphosphate + Uracil → H+ + Diphosphate + UMP | cytosol | 2.4.2.9 | Latilactobacillus_sakei_ELA214065__testmultiplegenomes.RAST.CDS.1147 and Latilactobacillus_sakei_ELA214065__testmultiplegenomes.RAST.CDS.48 | -
R_rxn01366: Uridine phosphate alpha D ribosyltransferase | Phosphate + Uridine ⇌ Uracil + Alpha-D-Ribose 1-phosphate | cytosol | 2.4.2.2, 2.4.2.3 | Latilactobacillus_sakei_ELA214065__testmultiplegenomes.RAST.CDS.356 | -
R_rxn01648: Cytidine orthophosphate alpha D ribosyltransferase | Phosphate + Cytidine ⇌ Cytosine + Alpha-D-Ribose 1-phosphate | cytosol | 2.4.2.2 | Latilactobacillus_sakei_ELA214065__testmultiplegenomes.RAST.CDS.356 | -
R_rxn01799: deoxyuridine orthophosphate 2 deoxy D ribosyltransferase | Phosphate + Deoxyuridine ⇌ Uracil + 2-Deoxy-D-ribose 1-phosphate | cytosol | 2.4.2.1, 2.4.2.23, 2.4.2.3 | Latilactobacillus_sakei_ELA214065__testmultiplegenomes.RAST.CDS.360 or Latilactobacillus_sakei_ELA214065__testmultiplegenomes.RAST.CDS.356 | -
R_rxn01146: thymidine phosphate deoxy alpha D ribosyltransferase | Phosphate + Thymidine ⇌ Thymine + 2-Deoxy-D-ribose 1-phosphate | cytosol | 2.4.2.2, 2.4.2.4 | Latilactobacillus_sakei_ELA214065__testmultiplegenomes.RAST.CDS.356 | -
R_rxn01025: 5 Methylcytosine aminohydrolase | H2O + H+ + 5mtc → Ammonium + Thymine | cytosol | 3.5.4.1 | Latilactobacillus_sakei_ELA214065__testmultiplegenomes.RAST.CDS.1223 | -
R_rxn01143: ATP thymidine 5 phosphotransferase | ATP + Thymidine → H+ + ADP + DTMP | cytosol | 2.7.1.21 | Latilactobacillus_sakei_ELA214065__testmultiplegenomes.RAST.CDS.1152 | -
R_rxn01217: dCMP aminohydrolase | H2O + H+ + DCMP → Ammonium + DUMP | cytosol | 3.5.4.12 | Latilactobacillus_sakei_ELA214065__testmultiplegenomes.RAST.CDS.163 | -
R_rxn01218: 2 Deoxycytidine 5 monophosphate phosphohydrolase | H2O + DCMP → Phosphate + Deoxycytidine | cytosol | 3.1.3.-, 3.1.3.5 | Latilactobacillus_sakei_ELA214065__testmultiplegenomes.RAST.CDS.641 | -
R_rxn01361: S dihydroorotate NAD plus oxidoreductase | Nicotinamide adenine dinucleotide + dhor_S ⇌ H+ + Nicotinamide adenine dinucleotide - reduced + Orotate | cytosol | 1.3.1.14, 1.3.3.2 | Latilactobacillus_sakei_ELA214065__testmultiplegenomes.RAST.CDS.54 or Latilactobacillus_sakei_ELA214065__testmultiplegenomes.RAST.CDS.55 | -
R_rxn01362: Orotidine 5 phosphate diphosphate phospho alpha D ribosyl transferase | 5-Phospho-alpha-D-ribose 1-diphosphate + Orotate → H+ + Diphosphate + Orotidine 5'-phosphate | cytosol | 2.4.2.10 | Latilactobacillus_sakei_ELA214065__testmultiplegenomes.RAST.CDS.57 | -
R_rxn00710: orotidine 5 phosphate carboxy lyase UMP forming | H+ + Orotidine 5'-phosphate → CO2 + UMP | cytosol | 4.1.1.23 | Latilactobacillus_sakei_ELA214065__testmultiplegenomes.RAST.CDS.56 | -
R_rxn01518: ATP deoxyuridine 5 phosphotransferase | ATP + Deoxyuridine → H+ + ADP + DUMP | cytosol | 2.7.1.21 | Latilactobacillus_sakei_ELA214065__testmultiplegenomes.RAST.CDS.1152 | -
R_rxn02375: ATP pseudouridine 5 phosphotransferase | ATP + psdurdn → H+ + ADP + Pseudouridine 5 phosphate | cytosol | 2.7.1.83 | Latilactobacillus_sakei_ELA214065__testmultiplegenomes.RAST.CDS.1886 | -

Genes: Latilactobacillus_sakei_ELA214065__testmultiplegenomes.RAST.CDS.1271, Latilactobacillus_sakei_ELA214065__testmultiplegenomes.RAST.CDS.112, Latilactobacillus_sakei_ELA214065__testmultiplegenomes.RAST.CDS.1380, Latilactobacillus_sakei_ELA214065__testmultiplegenomes.RAST.CDS.308, Latilactobacillus_sakei_ELA214065__testmultiplegenomes.RAST.CDS.53, Latilactobacillus_sakei_ELA214065__testmultiplegenomes.RAST.CDS.52, Latilactobacillus_sakei_ELA214065__testmultiplegenomes.RAST.CDS.56, Latilactobacillus_sakei_ELA214065__testmultiplegenomes.RAST.CDS.1147, Latilactobacillus_sakei_ELA214065__testmultiplegenomes.RAST.CDS.48, Latilactobacillus_sakei_ELA214065__testmultiplegenomes.RAST.CDS.1223, Latilactobacillus_sakei_ELA214065__testmultiplegenomes.RAST.CDS.1885, Latilactobacillus_sakei_ELA214065__testmultiplegenomes.RAST.CDS.50, Latilactobacillus_sakei_ELA214065__testmultiplegenomes.RAST.CDS.1152, Latilactobacillus_sakei_ELA214065__testmultiplegenomes.RAST.CDS.356, Latilactobacillus_sakei_ELA214065__testmultiplegenomes.RAST.CDS.163, Latilactobacillus_sakei_ELA214065__testmultiplegenomes.RAST.CDS.641, Latilactobacillus_sakei_ELA214065__testmultiplegenomes.RAST.CDS.54, Latilactobacillus_sakei_ELA214065__testmultiplegenomes.RAST.CDS.55, Latilactobacillus_sakei_ELA214065__testmultiplegenomes.RAST.CDS.57, Latilactobacillus_sakei_ELA214065__testmultiplegenomes.RAST.CDS.51, Latilactobacillus_sakei_ELA214065__testmultiplegenomes.RAST.CDS.1062, Latilactobacillus_sakei_ELA214065__testmultiplegenomes.RAST.CDS.252, Latilactobacillus_sakei_ELA214065__testmultiplegenomes.RAST.CDS.98, Latilactobacillus_sakei_ELA214065__testmultiplegenomes.RAST.CDS.360, Latilactobacillus_sakei_ELA214065__testmultiplegenomes.RAST.CDS.1886, Latilactobacillus_sakei_ELA214065__testmultiplegenomes.RAST.CDS.1464, Latilactobacillus_sakei_ELA214065__testmultiplegenomes.RAST.CDS.5, Latilactobacillus_sakei_ELA214065__testmultiplegenomes.RAST.CDS.643, Latilactobacillus_sakei_ELA214065__testmultiplegenomes.RAST.CDS.34, Latilactobacillus_sakei_ELA214065__testmultiplegenomes.RAST.CDS.1800, Latilactobacillus_sakei_ELA214065__testmultiplegenomes.RAST.CDS.38, Latilactobacillus_sakei_ELA214065__testmultiplegenomes.RAST.CDS.39